Model Exported from COBRA Toolbox (emilpaulitz/PCM): MetaCyc:4-aminobutanoate degradation I
Organism: an organism or community that the file does not name
3 reactions.

1. succinate-semialdehyde:NAD+ oxidoreductase (R00713), EC 1.2.1.16, 1.2.1.24
   H2O, water + Succinate semialdehyde + NAD+ + 0.446876 prot_standard => NADH + Succinate + H+, proton  (chloroplast)
   Note: Evidence and GPR from Uniprot or BRENDA

2. 4-aminobutanoate:2-oxoglutarate aminotransferase (R01648), EC 2.6.1.19
   alpha-Ketoglutarate, 2-Oxoglutarate + H+, proton + 4-Aminobutanoate + 0.446876 prot_standard => Glutamate + Succinate semialdehyde  (chloroplast)
   Note: Evidence and GPR from Uniprot or BRENDA

3. 4-aminobutanoate:2-oxoglutarate aminotransferase (reversible) (R01648_REV), EC 2.6.1.19
   Glutamate + Succinate semialdehyde + 0.446876 prot_standard => alpha-Ketoglutarate, 2-Oxoglutarate + H+, proton + 4-Aminobutanoate  (chloroplast)
   Note: Evidence and GPR from Uniprot or BRENDA